Metabolic pathways - Kocuria marina subsp. indica (part 3 of 6)
KEGG pathway kii01100
Organism: Kocuria marina subsp. indica (Prokaryotes > Bacteria > Actinomycetota > Kocuria)
Derived from the reference map by orthology, which does not show that the pathway is active here.
Only part of this genome's gene assignments is listed here.

## Menaquinone biosynthesis, chorismate (+ polyprenyl-PP) => menaquinol (module M00116, partly present)
4. (1R,6R)-6-Hydroxy-2-succinylcyclohexa-2,4-diene-1-carboxylate <=> 2-Succinylbenzoate. 2-Succinylbenzoate + H2O <=> (1R,6R)-6-Hydroxy-2-succinylcyclohexa-2,4-diene-1-carboxylate (R04031, EC 4.2.1.113). Catalysed by o-succinylbenzoate synthase: KocCE7_02680.
5. 2-Succinylbenzoate <=> 2-Succinylbenzoyl-CoA. ATP + 2-Succinylbenzoate + CoA <=> AMP + Diphosphate + 2-Succinylbenzoyl-CoA (R04030, EC 6.2.1.26). Catalysed by o-succinylbenzoate---CoA ligase: KocCE7_02495.
6. 2-Succinylbenzoyl-CoA <=> 1,4-Dihydroxy-2-naphthoyl-CoA. 2-Succinylbenzoyl-CoA <=> 1,4-Dihydroxy-2-naphthoyl-CoA + H2O (R07263, EC 4.1.3.36). Catalysed by naphthoate synthase: KocCE7_02500, KocCE7_07245.
7. 1,4-Dihydroxy-2-naphthoyl-CoA <=> 1,4-Dihydroxy-2-naphthoate. Reaction R07262.
8. 1,4-Dihydroxy-2-naphthoate + all-trans-Polyprenyl diphosphate <=> Demethylmenaquinol. all-trans-Polyprenyl diphosphate + 1,4-Dihydroxy-2-naphthoate <=> Demethylmenaquinol + Diphosphate + CO2 (R10757, EC 2.5.1.74). Catalysed by 1,4-dihydroxy-2-naphthoate polyprenyltransferase: KocCE7_02485.
9. Demethylmenaquinol <=> Menaquinol. Demethylmenaquinol + S-Adenosyl-L-methionine <=> Menaquinol + S-Adenosyl-L-homocysteine (R09736, EC 2.1.1.163). Catalysed by demethylmenaquinone methyltransferase / 2-methoxy-6-polyprenyl-1,4-benzoquinol methylase: KocCE7_07535.

## Photorespiration (module M00532, partly present)
1. D-Ribulose 1,5-bisphosphate <=> 2-Phosphoglycolate + 3-Phospho-D-glycerate. Reaction R03140.
2. 2-Phosphoglycolate <=> Glycolate. 2-Phosphoglycolate + H2O <=> Glycolate + Orthophosphate (R01334, EC 3.1.3.18). Catalysed by phosphoglycolate phosphatase: KocCE7_06180.
3. Glycolate + Oxygen <=> Glyoxylate + Hydrogen peroxide. Reaction R00475.
4. Hydrogen peroxide => Oxygen. 2 Hydrogen peroxide <=> Oxygen + 2 H2O (R00009, EC 1.11.1.6). Catalysed by catalase: KocCE7_02655, KocCE7_12225.
5. From the product of step 3: Glyoxylate + L-Glutamate <=> 2-Oxoglutarate + Glycine. Glycine + 2-Oxoglutarate <=> Glyoxylate + L-Glutamate (R00372, EC 2.6.1.44). Catalysed by alanine-glyoxylate transaminase / serine-glyoxylate transaminase / serine-pyruvate transaminase: KocCE7_10770.
  Alternative to step 5: Glyoxylate <=> Glycine. L-Alanine + Glyoxylate <=> Pyruvate + Glycine (R00369, EC 2.6.1.44). Catalysed by alanine-glyoxylate transaminase / serine-glyoxylate transaminase / serine-pyruvate transaminase: KocCE7_10770.
6. Glycine <=> L-Serine. 5,10-Methylenetetrahydrofolate + Glycine + H2O <=> Tetrahydrofolate + L-Serine (R00945, EC 2.1.2.1). Catalysed by glycine hydroxymethyltransferase: KocCE7_09645.
7. L-Serine + Glyoxylate <=> Hydroxypyruvate + Glycine (R00588, EC 2.6.1.45). Catalysed by alanine-glyoxylate transaminase / serine-glyoxylate transaminase / serine-pyruvate transaminase: KocCE7_10770.
8. Hydroxypyruvate <=> D-Glycerate. D-Glycerate + NAD+ <=> Hydroxypyruvate + NADH + H+ (R01388, EC 1.1.1.26). Catalysed by glyoxylate reductase: KocCE7_00215.
9. D-Glycerate <=> 3-Phospho-D-glycerate. Reaction R01514.
10. From the product of step 7: Glycine <=> Ammonia. Reaction R01221 (gcvP, lpdA, gcvT, gcvH), as in step 4 of module M00621.

## Shikimate pathway, phosphoenolpyruvate + erythrose-4P => chorismate (module M00022, partly present)
1. Phosphoenolpyruvate + D-Erythrose 4-phosphate <=> 2-Dehydro-3-deoxy-D-arabino-heptonate 7-phosphate. Phosphoenolpyruvate + D-Erythrose 4-phosphate + H2O <=> 2-Dehydro-3-deoxy-D-arabino-heptonate 7-phosphate + Orthophosphate (R01826, EC 2.5.1.54). Catalysed by 3-deoxy-7-phosphoheptulonate synthase: KocCE7_07880.
2. 2-Dehydro-3-deoxy-D-arabino-heptonate 7-phosphate <=> 3-Dehydroquinate. 2-Dehydro-3-deoxy-D-arabino-heptonate 7-phosphate <=> 3-Dehydroquinate + Orthophosphate (R03083, EC 4.2.3.4). Catalysed by 3-dehydroquinate synthase: KocCE7_06875.
3. 3-Dehydroquinate <=> 3-Dehydroshikimate. 3-Dehydroquinate <=> 3-Dehydroshikimate + H2O (R03084, EC 4.2.1.10). Catalysed by 3-dehydroquinate dehydratase II: aroQ (KocCE7_02285).
4. 3-Dehydroshikimate <=> Shikimate. Reaction R02413.
5. Shikimate <=> Shikimate 3-phosphate. ATP + Shikimate <=> ADP + Shikimate 3-phosphate (R02412, EC 2.7.1.71). Catalysed by shikimate kinase: KocCE7_06880.
6. Shikimate 3-phosphate <=> 5-O-(1-Carboxyvinyl)-3-phosphoshikimate. Phosphoenolpyruvate + Shikimate 3-phosphate <=> Orthophosphate + 5-O-(1-Carboxyvinyl)-3-phosphoshikimate (R03460, EC 2.5.1.19). Catalysed by 3-phosphoshikimate 1-carboxyvinyltransferase: aroA (KocCE7_04690).
7. 5-O-(1-Carboxyvinyl)-3-phosphoshikimate <=> Chorismate. 5-O-(1-Carboxyvinyl)-3-phosphoshikimate <=> Chorismate + Orthophosphate (R01714, EC 4.2.3.5). Catalysed by chorismate synthase: KocCE7_06885.

## De novo pyrimidine biosynthesis, glutamine (+ PRPP) => UMP (module M00051, partly present)
1. L-Glutamine <=> Carbamoyl phosphate. 2 ATP + L-Glutamine + HCO3- + H2O <=> 2 ADP + Orthophosphate + L-Glutamate + Carbamoyl phosphate (R00575, EC 6.3.5.5). Catalysed by carbamoyl-phosphate synthase large subunit: carB (KocCE7_06835); carbamoyl-phosphate synthase small subunit: carA (KocCE7_06840).
2. Carbamoyl phosphate <=> N-Carbamoyl-L-aspartate. Carbamoyl phosphate + L-Aspartate <=> Orthophosphate + N-Carbamoyl-L-aspartate (R01397, EC 2.1.3.2). Catalysed by aspartate carbamoyltransferase catalytic subunit: KocCE7_06855.
3. N-Carbamoyl-L-aspartate <=> (S)-Dihydroorotate. (S)-Dihydroorotate + H2O <=> N-Carbamoyl-L-aspartate (R01993, EC 3.5.2.3). Catalysed by dihydroorotase: KocCE7_06850.
4. (S)-Dihydroorotate <=> Orotate. (S)-Dihydroorotate + Quinone <=> Orotate + Hydroquinone (R01868, EC 1.3.5.2). Catalysed by dihydroorotate dehydrogenase: KocCE7_06650.
5. Orotate + 5-Phospho-alpha-D-ribose 1-diphosphate <=> Orotidine 5'-phosphate. Orotidine 5'-phosphate + Diphosphate <=> Orotate + 5-Phospho-alpha-D-ribose 1-diphosphate (R01870, EC 2.4.2.10). Catalysed by orotate phosphoribosyltransferase: KocCE7_00820.
6. Orotidine 5'-phosphate <=> UMP. Orotidine 5'-phosphate <=> UMP + CO2 (R00965, EC 4.1.1.23). Catalysed by orotidine-5'-phosphate decarboxylase: pyrF (KocCE7_06830).

## Leucine degradation, leucine => acetoacetate + acetyl-CoA (module M00036, partly present)
1. L-Leucine <=> 4-Methyl-2-oxopentanoate. L-Leucine + 2-Oxoglutarate <=> 4-Methyl-2-oxopentanoate + L-Glutamate (R01090, EC 2.6.1.42). Catalysed by branched-chain amino acid aminotransferase: KocCE7_05120.
2. 4-Methyl-2-oxopentanoate + Enzyme N6-(lipoyl)lysine => [Dihydrolipoyllysine-residue (2-methylpropanoyl)transferase] S-(3-methylbutanoyl)dihydrolipoyllysine. 4-Methyl-2-oxopentanoate + Thiamin diphosphate <=> 3-Methyl-1-hydroxybutyl-ThPP + CO2 (R07601, EC 1.2.4.4). Catalysed by 2-oxoisovalerate dehydrogenase E1 component subunit alpha: KocCE7_01580, KocCE7_11540; 2-oxoisovalerate dehydrogenase E1 component subunit beta: KocCE7_01585, KocCE7_11545. Then: 3-Methyl-1-hydroxybutyl-ThPP + Enzyme N6-(lipoyl)lysine <=> [Dihydrolipoyllysine-residue (2-methylpropanoyl)transferase] S-(3-methylbutanoyl)dihydrolipoyllysine + Thiamin diphosphate (R07602, EC 1.2.4.4). Catalysed by 2-oxoisovalerate dehydrogenase E1 component subunit alpha: KocCE7_01580, KocCE7_11540; 2-oxoisovalerate dehydrogenase E1 component subunit beta: KocCE7_01585, KocCE7_11545.
3. [Dihydrolipoyllysine-residue (2-methylpropanoyl)transferase] S-(3-methylbutanoyl)dihydrolipoyllysine <=> 3-Methylbutanoyl-CoA + Enzyme N6-(dihydrolipoyl)lysine. 3-Methylbutanoyl-CoA + Enzyme N6-(dihydrolipoyl)lysine <=> CoA + [Dihydrolipoyllysine-residue (2-methylpropanoyl)transferase] S-(3-methylbutanoyl)dihydrolipoyllysine (R04097, EC 2.3.1.168). Catalysed by 2-oxoisovalerate dehydrogenase E2 component (dihydrolipoyl transacylase): KocCE7_01590, KocCE7_02315.
4. Enzyme N6-(dihydrolipoyl)lysine <=> Enzyme N6-(lipoyl)lysine. Reaction R07618 (lpdA), as in step 6 of module M00009.
5. From the product of step 3: 3-Methylbutanoyl-CoA <=> 3-Methylcrotonyl-CoA. 3-Methylbutanoyl-CoA + FAD <=> 3-Methylcrotonyl-CoA + FADH2 (R04095, EC 1.3.8.7). Catalysed by acyl-CoA dehydrogenase: KocCE7_11085.
6. 3-Methylcrotonyl-CoA <=> 3-Methylglutaconyl-CoA. Reaction R04138.
7. 3-Methylglutaconyl-CoA <=> (S)-3-Hydroxy-3-methylglutaryl-CoA. Reaction R02085.
8. (S)-3-Hydroxy-3-methylglutaryl-CoA <=> Acetoacetate. Reaction R01360.

## Trehalose biosynthesis, D-glucose-1P => trehalose (module M00565, partly present)
1. D-Glucose 1-phosphate <=> ADP-glucose. ATP + D-Glucose 1-phosphate <=> Diphosphate + ADP-glucose (R00948, EC 2.7.7.27). Catalysed by glucose-1-phosphate adenylyltransferase: KocCE7_04645, glgC (KocCE7_06545).
2. ADP-glucose <=> Amylose. Reaction R02421.
3. Amylose <=> Starch (R02110, EC 2.4.1.18). Catalysed by 1,4-alpha-glucan branching enzyme: glgB (KocCE7_10000).
4. Starch <=> Maltodextrin. Starch + n H2O <=> (n+1) Maltodextrin (R11261, EC 3.2.1.68). Catalysed by isoamylase: glgX (KocCE7_03360).
5. Maltodextrin <=> 1-alpha-D-[(1->4)-alpha-D-Glucosyl](n-1)-alpha-D-glucopyranoside (R01824, EC 5.4.99.15). Catalysed by (1->4)-alpha-D-glucan 1-alpha-D-glucosylmutase: treY (KocCE7_03365).
6. 1-alpha-D-[(1->4)-alpha-D-Glucosyl](n-1)-alpha-D-glucopyranoside <=> alpha,alpha-Trehalose. 1-alpha-D-[(1->4)-alpha-D-Glucosyl](n-1)-alpha-D-glucopyranoside + H2O <=> alpha,alpha-Trehalose + Maltodextrin (R11256, EC 3.2.1.141). Catalysed by maltooligosyltrehalose trehalohydrolase: treZ (KocCE7_03370).

## Pantothenate biosynthesis, valine/L-aspartate => pantothenate (module M00119, partly present)
1. L-Valine <=> 3-Methyl-2-oxobutanoic acid. Reaction R01214 (KocCE7_05120), as in step 5 of module M00019.
2. 3-Methyl-2-oxobutanoic acid <=> 2-Dehydropantoate. 5,10-Methylenetetrahydrofolate + 3-Methyl-2-oxobutanoic acid + H2O <=> Tetrahydrofolate + 2-Dehydropantoate (R01226, EC 2.1.2.11). Catalysed by 3-methyl-2-oxobutanoate hydroxymethyltransferase: panB (KocCE7_05475).
3. 2-Dehydropantoate <=> (R)-Pantoate. Reaction R02472.
4. New starting compound: L-Aspartate <=> beta-Alanine. L-Aspartate <=> beta-Alanine + CO2 (R00489, EC 4.1.1.11). Catalysed by aspartate 1-decarboxylase: KocCE7_01785.
5. (R)-Pantoate + beta-Alanine <=> Pantothenate. ATP + (R)-Pantoate + beta-Alanine <=> AMP + Diphosphate + Pantothenate (R02473, EC 6.3.2.1). Catalysed by pantoate--beta-alanine ligase: KocCE7_10310.

## Fatty acid biosynthesis, initiation (module M00082, partly present)
1. Acetyl-CoA <=> Malonyl-CoA. ATP + Acetyl-CoA + HCO3- <=> ADP + Orthophosphate + Malonyl-CoA (R00742, EC 6.4.1.2). Catalysed by acetyl-CoA/propionyl-CoA/long-chain acyl-CoA carboxylase, biotin carboxylase, biotin carboxyl carrier protein: KocCE7_09150, KocCE7_11490.
2. Malonyl-CoA <=> Malonyl-[acyl-carrier protein]. Malonyl-CoA + Acyl-carrier protein <=> CoA + Malonyl-[acyl-carrier protein] (R01626, EC 2.3.1.39). Catalysed by [acyl-carrier-protein] S-malonyltransferase: KocCE7_05430.
3. From the substrate of step 1: Acetyl-CoA <=> Acetyl-[acyl-carrier protein]. Reaction R01624.
4. Acetyl-[acyl-carrier protein] + Malonyl-[acyl-carrier protein] <=> Acetoacetyl-[acp]. Acetyl-[acyl-carrier protein] + Malonyl-[acyl-carrier protein] <=> Acetoacetyl-[acp] + CO2 + Acyl-carrier protein (R04355, EC 2.3.1.179). Catalysed by 3-oxoacyl-[acyl-carrier-protein] synthase II: KocCE7_05415.
  Alternative to steps 3-4: Acetyl-CoA + Malonyl-[acyl-carrier protein] <=> Acetoacetyl-[acp]. Acetyl-CoA + Malonyl-[acyl-carrier protein] <=> Acetoacetyl-[acp] + CoA + CO2 (R10707, EC 2.3.1.180). Catalysed by 3-oxoacyl-[acyl-carrier-protein] synthase III: KocCE7_05425.

## Adenine ribonucleotide degradation, AMP => Urate (module M00958, partly present)
1. AMP <=> IMP. Reaction R00181.
2. IMP <=> Inosine. IMP + H2O <=> Inosine + Orthophosphate (R01126, EC 3.1.3.5). Catalysed by 5'/3'-nucleotidase: KocCE7_12035.
3. From the substrate of step 1: AMP <=> Adenosine. AMP + H2O <=> Adenosine + Orthophosphate (R00183, EC 3.1.3.5). Catalysed by 5'/3'-nucleotidase: KocCE7_12035.
4. Adenosine <=> Inosine. Adenosine + H2O <=> Inosine + Ammonia (R01560, EC 3.5.4.4). Catalysed by adenosine deaminase: KocCE7_09545; purine-nucleoside/S-methyl-5'-thioadenosine phosphorylase / adenosine deaminase: KocCE7_07780.
5. Inosine <=> Hypoxanthine. Inosine + Orthophosphate <=> Hypoxanthine + alpha-D-Ribose 1-phosphate (R01863, EC 2.4.2.1). Catalysed by purine-nucleoside phosphorylase: KocCE7_09165; purine-nucleoside/S-methyl-5'-thioadenosine phosphorylase / adenosine deaminase: KocCE7_07780.
6. Hypoxanthine <=> Xanthine. Reaction R01768 or R01769.
7. Xanthine <=> Urate. Reaction R02103 or R02107.

## Galactofuranan biosynthesis, decaprenyl phosphate + UDP-GlcNAc (+ dTDP-Rha/UDP-Galf) => GL-5 (module M00888, partly present)
1. Decaprenol phosphate + UDP-N-acetyl-D-glucosamine <=> GlcNAc-pyrophosphoryldecaprenol. UDP-N-acetyl-D-glucosamine + Decaprenol phosphate <=> UMP + GlcNAc-pyrophosphoryldecaprenol (R12075, EC 2.7.8.35). Catalysed by UDP-GlcNAc:undecaprenyl-phosphate/decaprenyl-phosphate GlcNAc-1-phosphate transferase: KocCE7_04855.
2. GlcNAc-pyrophosphoryldecaprenol + dTDP-L-rhamnose <=> Rhamnosyl-N-acetyl-glucosaminyl-decaprenyl diphosphate. Reaction R12077.
3. Rhamnosyl-N-acetyl-glucosaminyl-decaprenyl diphosphate + UDP-alpha-D-galactofuranose <=> Glycolipid 3. UDP-alpha-D-galactofuranose + Rhamnosyl-N-acetyl-glucosaminyl-decaprenyl diphosphate <=> UDP + Glycolipid 3 (R12078, EC 2.4.1.287). Catalysed by rhamnopyranosyl-N-acetylglucosaminyl-diphospho-decaprenol beta-1,3/1,4-galactofuranosyltransferase: KocCE7_04840.
4. Glycolipid 3 <=> Glycolipid 4. UDP-alpha-D-galactofuranose + Glycolipid 3 <=> UDP + Glycolipid 4 (R12079, EC 2.4.1.287). Catalysed by rhamnopyranosyl-N-acetylglucosaminyl-diphospho-decaprenol beta-1,3/1,4-galactofuranosyltransferase: KocCE7_04840.
5. Glycolipid 4 <=> Glycolipid 5. UDP-alpha-D-galactofuranose + Glycolipid 4 <=> UDP + Glycolipid 5 (R12080, EC 2.4.1.288). Catalysed by galactofuranosylgalactofuranosylrhamnosyl-N-acetylglucosaminyl-diphospho-decaprenol beta-1,5/1,6-galactofuranosyltransferase: KocCE7_04575.

## Phenylalanine biosynthesis, chorismate => phenylpyruvate => phenylalanine (module M00024, partly present)
1. Chorismate <=> Prephenate (R01715, EC 5.4.99.5). Catalysed by chorismate mutase: KocCE7_04475.
2. Prephenate <=> Phenylpyruvate. Prephenate <=> Phenylpyruvate + H2O + CO2 (R01373, EC 4.2.1.51). Catalysed by prephenate dehydratase: pheA (KocCE7_10420).
3. Phenylpyruvate <=> L-Phenylalanine. L-Phenylalanine + 2-Oxoglutarate <=> Phenylpyruvate + L-Glutamate (R00694, EC 2.6.1.1, 2.6.1.9). Catalysed by aspartate aminotransferase: KocCE7_02980; histidinol-phosphate aminotransferase: KocCE7_01575, KocCE7_08545.

## Tyrosine biosynthesis, chorismate => HPP => tyrosine (module M00025, partly present)
1. Chorismate <=> Prephenate. Reaction R01715 (KocCE7_04475), as in step 1 of module M00024.
2. Prephenate <=> 3-(4-Hydroxyphenyl)pyruvate. Prephenate + NAD+ <=> 3-(4-Hydroxyphenyl)pyruvate + CO2 + NADH + H+ (R01728, EC 1.3.1.12). Catalysed by prephenate dehydrogenase: KocCE7_08100.
3. 3-(4-Hydroxyphenyl)pyruvate <=> L-Tyrosine. L-Tyrosine + 2-Oxoglutarate <=> 3-(4-Hydroxyphenyl)pyruvate + L-Glutamate (R00734, EC 2.6.1.1, 2.6.1.9). Catalysed by aspartate aminotransferase: KocCE7_02980; histidinol-phosphate aminotransferase: KocCE7_01575, KocCE7_08545.

## GABA (gamma-Aminobutyrate) shunt (module M00027, partly present)
1. L-Glutamate <=> 4-Aminobutanoate. Reaction R00261.
2. 4-Aminobutanoate <=> Succinate semialdehyde. 4-Aminobutanoate + 2-Oxoglutarate <=> Succinate semialdehyde + L-Glutamate (R01648, EC 2.6.1.19). Catalysed by 4-aminobutyrate aminotransferase / (S)-3-amino-2-methylpropionate transaminase / 5-aminovalerate transaminase: gabT (KocCE7_10475).
3. Succinate semialdehyde <=> Succinate. Succinate semialdehyde + NAD+ + H2O <=> Succinate + NADH + H+ (R00713, EC 1.2.1.16). Catalysed by succinate-semialdehyde dehydrogenase / glutarate-semialdehyde dehydrogenase: KocCE7_10460, KocCE7_10470, KocCE7_10665. Alternatively: Succinate semialdehyde + NADP+ + H2O <=> Succinate + NADPH + H+ (R00714, EC 1.2.1.16, 1.2.1.79). Catalysed by succinate-semialdehyde dehydrogenase / glutarate-semialdehyde dehydrogenase: KocCE7_10460, KocCE7_10470, KocCE7_10665.

## C10-C20 isoprenoid biosynthesis, bacteria (module M00364, partly present)
1. Dimethylallyl diphosphate + Isopentenyl diphosphate <=> Geranyl diphosphate. Dimethylallyl diphosphate + Isopentenyl diphosphate <=> Diphosphate + Geranyl diphosphate (R01658, EC 2.5.1.1). Catalysed by geranylgeranyl diphosphate synthase, type I: KocCE7_07860, KocCE7_11315.
2. Geranyl diphosphate + Isopentenyl diphosphate <=> trans,trans-Farnesyl diphosphate. Geranyl diphosphate + Isopentenyl diphosphate <=> Diphosphate + trans,trans-Farnesyl diphosphate (R02003, EC 2.5.1.10). Catalysed by geranylgeranyl diphosphate synthase, type I: KocCE7_07860, KocCE7_11315.
3. trans,trans-Farnesyl diphosphate + Isopentenyl diphosphate <=> Geranylgeranyl diphosphate. trans,trans-Farnesyl diphosphate + Isopentenyl diphosphate <=> Diphosphate + Geranylgeranyl diphosphate (R02061, EC 2.5.1.29). Catalysed by geranylgeranyl diphosphate synthase, type I: KocCE7_07860, KocCE7_11315.

## C1-unit interconversion, prokaryotes (module M00140, partly present)
1. Tetrahydrofolate <=> 5,10-Methylenetetrahydrofolate. Reaction R00945 (KocCE7_09645), as in step 6 of module M00532.
2. 5,10-Methylenetetrahydrofolate <=> 5,10-Methenyltetrahydrofolate. 5,10-Methylenetetrahydrofolate + NADP+ <=> 5,10-Methenyltetrahydrofolate + NADPH (R01220, EC 1.5.1.5). Catalysed by methylenetetrahydrofolate dehydrogenase (NADP+) / methenyltetrahydrofolate cyclohydrolase: KocCE7_09640.
3. 5,10-Methenyltetrahydrofolate <=> 10-Formyltetrahydrofolate. 5,10-Methenyltetrahydrofolate + H2O <=> 10-Formyltetrahydrofolate + H+ (R01655, EC 3.5.4.9). Catalysed by methylenetetrahydrofolate dehydrogenase (NADP+) / methenyltetrahydrofolate cyclohydrolase: KocCE7_09640.
4. 10-Formyltetrahydrofolate <=> Tetrahydrofolate. Reaction R00943.

## Assimilatory sulfate reduction, sulfate => H2S (module M00176, partly present)
1. Sulfate <=> Adenylyl sulfate. ATP + Sulfate <=> Diphosphate + Adenylyl sulfate (R00529, EC 2.7.7.4). Catalysed by sulfate adenylyltransferase subunit 1: KocCE7_02720; sulfate adenylyltransferase subunit 2: cysD (KocCE7_02715).
2. Adenylyl sulfate <=> 3'-Phosphoadenylyl sulfate. Reaction R00509.
3. 3'-Phosphoadenylyl sulfate <=> Sulfite. Thioredoxin + 3'-Phosphoadenylyl sulfate <=> Thioredoxin disulfide + Sulfite + Adenosine 3',5'-bisphosphate (R02021, EC 1.8.4.8). Catalysed by phosphoadenosine phosphosulfate reductase: KocCE7_02710.
4. Sulfite <=> Hydrogen sulfide. Hydrogen sulfide + 6 Oxidized ferredoxin + 3 H2O <=> Sulfite + 6 Reduced ferredoxin + 6 H+ (R00859, EC 1.8.7.1). Catalysed by sulfite reductase (ferredoxin): KocCE7_02705.

## Denitrification, nitrate => nitrogen (module M00529, partly present)
1. Nitrate <=> Nitrite. Nitrite + Acceptor + H2O <=> Nitrate + Reduced acceptor (R00798, EC 1.7.99.-). Catalysed by nitrate reductase / nitrite oxidoreductase, alpha subunit: KocCE7_10825; nitrate reductase / nitrite oxidoreductase, beta subunit: narH (KocCE7_10820); nitrate reductase gamma subunit: narI (KocCE7_10810).
2. Nitrite <=> Nitric oxide. Nitric oxide + H2O + Ferricytochrome c <=> Nitrite + Ferrocytochrome c + H+ (R00783, EC 1.7.2.1). Catalysed by nitrite reductase (NO-forming): KocCE7_10850. Alternatively: Nitric oxide + H2O + Oxidized azurin <=> Nitrite + Reduced azurin + H+ (R00785, EC 1.7.2.1). Catalysed by nitrite reductase (NO-forming): KocCE7_10850.
3. Nitric oxide <=> Nitrous oxide. Reaction R00294.
4. Nitrous oxide <=> Nitrogen. Reaction R02804.

## Homoprotocatechuate degradation, homoprotocatechuate => 2-oxohept-3-enedioate (module M00533, partly present)
1. 3,4-Dihydroxyphenylacetate <=> 2-Hydroxy-5-carboxymethylmuconate semialdehyde. Reaction R03303.
2. 2-Hydroxy-5-carboxymethylmuconate semialdehyde <=> 5-Carboxymethyl-2-hydroxymuconate. 2-Hydroxy-5-carboxymethylmuconate semialdehyde + NAD+ + H2O <=> 5-Carboxymethyl-2-hydroxymuconate + NADH + H+ (R04418, EC 1.2.1.60). Catalysed by 5-carboxymethyl-2-hydroxymuconic-semialdehyde dehydrogenase: hpaE (KocCE7_11965).
3. 5-Carboxymethyl-2-hydroxymuconate <=> 5-Carboxy-2-oxohept-3-enedioate. Reaction R04379.
4. 5-Carboxy-2-oxohept-3-enedioate <=> 2-Hydroxyhepta-2,4-dienedioate. 5-Carboxy-2-oxohept-3-enedioate <=> 2-Hydroxyhepta-2,4-dienedioate + CO2 (R04380, EC 4.1.1.68). Catalysed by 5-oxopent-3-ene-1,2,5-tricarboxylate decarboxylase / 2-hydroxyhepta-2,4-diene-1,7-dioate isomerase: KocCE7_11975.
5. 2-Hydroxyhepta-2,4-dienedioate <=> 2-Oxohept-3-enedioate. 2-Oxohept-3-enedioate <=> 2-Hydroxyhepta-2,4-dienedioate (R04134, EC 5.3.3.-). Catalysed by 5-oxopent-3-ene-1,2,5-tricarboxylate decarboxylase / 2-hydroxyhepta-2,4-diene-1,7-dioate isomerase: KocCE7_11975.

## Isoleucine biosynthesis, pyruvate => 2-oxobutanoate (module M00535, partly present)
1. Pyruvate <=> (R)-2-Methylmalate. Reaction R07399.
2. (R)-2-Methylmalate <=> 2-Methylmaleate. (R)-2-Methylmalate <=> 2-Methylmaleate + H2O (R03896, EC 4.2.1.35). Catalysed by 3-isopropylmalate/(R)-2-methylmalate dehydratase large subunit: leuC; 3-isopropylmalate/(R)-2-methylmalate dehydratase small subunit: leuD.
3. 2-Methylmaleate <=> D-erythro-3-Methylmalate. 2-Methylmaleate + H2O <=> D-erythro-3-Methylmalate (R03898, EC 4.2.1.35). Catalysed by 3-isopropylmalate/(R)-2-methylmalate dehydratase large subunit: leuC; 3-isopropylmalate/(R)-2-methylmalate dehydratase small subunit: leuD.
4. D-erythro-3-Methylmalate <=> 2-Oxobutanoate. 2-Oxobutanoate + CO2 + NADH + H+ <=> D-erythro-3-Methylmalate + NAD+ (R00994, EC 1.1.1.85). Catalysed by 3-isopropylmalate dehydrogenase: KocCE7_05115.

## Dissimilatory nitrate reduction, nitrate => ammonia (module M00530, partly present)
1. Nitrate <=> Nitrite. Reaction R00798 (KocCE7_10825, narH, narI), as in step 1 of module M00529. Alternatively: Nitrate + Hydroquinone <=> Nitrite + Quinone + H2O (R09497, EC 1.7.5.1). Catalysed by nitrate reductase / nitrite oxidoreductase, alpha subunit: KocCE7_10825; nitrate reductase / nitrite oxidoreductase, beta subunit: narH; nitrate reductase gamma subunit: narI.
2. Nitrite <=> Ammonia. Ammonia + 3 NAD+ + 2 H2O <=> Nitrite + 3 NADH + 3 H+ (R00787, EC 1.7.1.15). Catalysed by nitrite reductase (NADH) small subunit: KocCE7_05700.

## Cysteine biosynthesis, methionine => cysteine (module M00609, partly present)
1. L-Methionine <=> S-Adenosyl-L-methionine. Orthophosphate + Diphosphate + S-Adenosyl-L-methionine <=> ATP + L-Methionine + H2O (R00177, EC 2.5.1.6). Catalysed by S-adenosylmethionine synthetase: KocCE7_06805.
2. S-Adenosyl-L-methionine <=> S-Adenosyl-L-homocysteine. Reaction R10404.
3. S-Adenosyl-L-homocysteine <=> S-Ribosyl-L-homocysteine. S-Adenosyl-L-homocysteine + H2O <=> S-Ribosyl-L-homocysteine + Adenine (R00194, EC 3.2.2.9). Catalysed by adenosylhomocysteine nucleosidase: KocCE7_08665.
4. S-Ribosyl-L-homocysteine <=> L-Homocysteine. S-Ribosyl-L-homocysteine <=> (S)-4,5-Dihydroxypentane-2,3-dione + L-Homocysteine (R01291, EC 4.4.1.21). Catalysed by S-ribosylhomocysteine lyase: KocCE7_08660.
5. L-Homocysteine <=> L-Cystathionine. Reaction R10305.
6. L-Cystathionine <=> L-Cysteine. Reaction R01001.

## Guanine ribonucleotide degradation, GMP => Urate (module M00959, partly present)
1. GMP <=> Guanosine. GMP + H2O <=> Guanosine + Orthophosphate (R01227, EC 3.1.3.5). Catalysed by 5'/3'-nucleotidase: KocCE7_12035.
2. Guanosine <=> Guanine. Guanosine + Orthophosphate <=> Guanine + alpha-D-Ribose 1-phosphate (R02147, EC 2.4.2.1). Catalysed by purine-nucleoside phosphorylase: KocCE7_09165; purine-nucleoside/S-methyl-5'-thioadenosine phosphorylase / adenosine deaminase: KocCE7_07780.
3. Guanine <=> Xanthine. Guanine + H2O <=> Xanthine + Ammonia (R01676, EC 3.5.4.3). Catalysed by guanine deaminase: KocCE7_07340, KocCE7_11610.
4. Xanthine <=> Urate. Reaction R02103 or R02107.

## Thiamine biosynthesis, archaea, AIR (+ NAD+) => TMP/TPP (module M00896, partly present)
1. Glycine + NAD+ <=> ADP-5-ethyl-4-methylthiazole-2-carboxylate. Reaction R12026.
2. ADP-5-ethyl-4-methylthiazole-2-carboxylate <=> 2-(2-Carboxy-4-methylthiazol-5-yl)ethyl phosphate. Reaction R10711.
3. New starting compound: Aminoimidazole ribotide <=> 4-Amino-2-methyl-5-(phosphooxymethyl)pyrimidine. Reaction R03472.
4. 4-Amino-2-methyl-5-(phosphooxymethyl)pyrimidine <=> 4-Amino-5-hydroxymethyl-2-methylpyrimidine diphosphate. ATP + 4-Amino-2-methyl-5-(phosphooxymethyl)pyrimidine <=> ADP + 4-Amino-5-hydroxymethyl-2-methylpyrimidine diphosphate (R04509, EC 2.7.4.7). Catalysed by hydroxymethylpyrimidine/phosphomethylpyrimidine kinase: KocCE7_05740.
5. 4-Amino-5-hydroxymethyl-2-methylpyrimidine diphosphate + 2-(2-Carboxy-4-methylthiazol-5-yl)ethyl phosphate <=> Thiamin monophosphate. 4-Amino-5-hydroxymethyl-2-methylpyrimidine diphosphate + 2-(2-Carboxy-4-methylthiazol-5-yl)ethyl phosphate <=> Thiamin monophosphate + Diphosphate + CO2 (R10712, EC 2.5.1.3). Catalysed by thiamine-phosphate pyrophosphorylase: KocCE7_02135.
6. Thiamin monophosphate <=> Thiamin diphosphate. ATP + Thiamin monophosphate <=> ADP + Thiamin diphosphate (R00617, EC 2.7.4.16). Catalysed by thiamine-monophosphate kinase: thiL (KocCE7_05200).

## Thiamine salvage pathway, HMP/HET => TMP (module M00899, partly present)
1. 5-(2-Hydroxyethyl)-4-methylthiazole <=> 4-Methyl-5-(2-phosphooxyethyl)thiazole. Reaction R04448.
2. New starting compound: 4-Amino-5-hydroxymethyl-2-methylpyrimidine <=> 4-Amino-2-methyl-5-(phosphooxymethyl)pyrimidine. ATP + 4-Amino-5-hydroxymethyl-2-methylpyrimidine <=> ADP + 4-Amino-2-methyl-5-(phosphooxymethyl)pyrimidine (R03471, EC 2.7.1.49). Catalysed by hydroxymethylpyrimidine/phosphomethylpyrimidine kinase: KocCE7_05740.
3. 4-Amino-2-methyl-5-(phosphooxymethyl)pyrimidine <=> 4-Amino-5-hydroxymethyl-2-methylpyrimidine diphosphate. Reaction R04509 (KocCE7_05740), as in step 4 of module M00896.
4. 4-Amino-5-hydroxymethyl-2-methylpyrimidine diphosphate + 4-Methyl-5-(2-phosphooxyethyl)thiazole <=> Thiamin monophosphate. 4-Amino-5-hydroxymethyl-2-methylpyrimidine diphosphate + 4-Methyl-5-(2-phosphooxyethyl)thiazole <=> Diphosphate + Thiamin monophosphate (R03223, EC 2.5.1.3). Catalysed by thiamine-phosphate pyrophosphorylase: KocCE7_02135.

## Catechol ortho-cleavage, catechol => 3-oxoadipate (module M00568, partly present)
1. Catechol <=> cis,cis-Muconate. Reaction R00817.
2. cis,cis-Muconate <=> (S)-5-Oxo-2,5-dihydrofuran-2-acetate. Reaction R06989.
3. (S)-5-Oxo-2,5-dihydrofuran-2-acetate <=> 2-Oxo-2,3-dihydrofuran-5-acetate (R06990, EC 5.3.3.4). Catalysed by muconolactone D-isomerase: catC (KocCE7_01900).
4. 2-Oxo-2,3-dihydrofuran-5-acetate <=> 3-Oxoadipate. 2-Oxo-2,3-dihydrofuran-5-acetate + H2O <=> 3-Oxoadipate (R02991, EC 3.1.1.24). Catalysed by 3-oxoadipate enol-lactonase: KocCE7_03110.

## Further reactions
  Acetoacetyl-[acp] <=> (3R)-3-Hydroxybutanoyl-[acyl-carrier protein]. (3R)-3-Hydroxybutanoyl-[acyl-carrier protein] + NADP+ <=> Acetoacetyl-[acp] + NADPH + H+ (R04533, EC 1.1.1.100). Catalysed by 3-oxoacyl-[acyl-carrier protein] reductase: KocCE7_00660, KocCE7_06360, KocCE7_06365, KocCE7_09035, KocCE7_11445.
  Butyryl-[acp] + Malonyl-[acyl-carrier protein] <=> 3-Oxohexanoyl-[acp]. Butyryl-[acp] + Malonyl-[acyl-carrier protein] <=> 3-Oxohexanoyl-[acp] + CO2 + Acyl-carrier protein (R04952, EC 2.3.1.179). Catalysed by 3-oxoacyl-[acyl-carrier-protein] synthase II: KocCE7_05415.
  3-Oxohexanoyl-[acp] <=> (3R)-3-Hydroxyhexanoyl-[acyl-carrier protein]. (3R)-3-Hydroxyhexanoyl-[acyl-carrier protein] + NADP+ <=> 3-Oxohexanoyl-[acp] + NADPH + H+ (R04953, EC 1.1.1.100). Catalysed by 3-oxoacyl-[acyl-carrier protein] reductase: KocCE7_00660, KocCE7_06360, KocCE7_06365, KocCE7_09035, KocCE7_11445.
  Hexanoyl-[acp] + Malonyl-[acyl-carrier protein] <=> 3-Oxooctanoyl-[acp]. Hexanoyl-[acp] + Malonyl-[acyl-carrier protein] <=> 3-Oxooctanoyl-[acp] + CO2 + Acyl-carrier protein (R04957, EC 2.3.1.179). Catalysed by 3-oxoacyl-[acyl-carrier-protein] synthase II: KocCE7_05415.
  3-Oxooctanoyl-[acp] <=> (3R)-3-Hydroxyoctanoyl-[acyl-carrier protein]. (3R)-3-Hydroxyoctanoyl-[acyl-carrier protein] + NADP+ <=> 3-Oxooctanoyl-[acp] + NADPH + H+ (R04536, EC 1.1.1.100). Catalysed by 3-oxoacyl-[acyl-carrier protein] reductase: KocCE7_00660, KocCE7_06360, KocCE7_06365, KocCE7_09035, KocCE7_11445.
  Octanoyl-[acp] + Malonyl-[acyl-carrier protein] <=> 3-Oxodecanoyl-[acp]. Octanoyl-[acp] + Malonyl-[acyl-carrier protein] <=> 3-Oxodecanoyl-[acp] + CO2 + Acyl-carrier protein (R04960, EC 2.3.1.179). Catalysed by 3-oxoacyl-[acyl-carrier-protein] synthase II: KocCE7_05415.
  3-Oxodecanoyl-[acp] <=> (3R)-3-Hydroxydecanoyl-[acyl-carrier protein]. (3R)-3-Hydroxydecanoyl-[acyl-carrier protein] + NADP+ <=> 3-Oxodecanoyl-[acp] + NADPH (R04534, EC 1.1.1.100). Catalysed by 3-oxoacyl-[acyl-carrier protein] reductase: KocCE7_00660, KocCE7_06360, KocCE7_06365, KocCE7_09035, KocCE7_11445.
  Decanoyl-[acp] + Malonyl-[acyl-carrier protein] <=> 3-Oxododecanoyl-[acp]. Decanoyl-[acp] + Malonyl-[acyl-carrier protein] <=> 3-Oxododecanoyl-[acp] + CO2 + Acyl-carrier protein (R04963, EC 2.3.1.179). Catalysed by 3-oxoacyl-[acyl-carrier-protein] synthase II: KocCE7_05415.
  3-Oxododecanoyl-[acp] <=> (3R)-3-Hydroxydodecanoyl-[acyl-carrier protein]. (3R)-3-Hydroxydodecanoyl-[acyl-carrier protein] + NADP+ <=> 3-Oxododecanoyl-[acp] + NADPH + H+ (R04964, EC 1.1.1.100). Catalysed by 3-oxoacyl-[acyl-carrier protein] reductase: KocCE7_00660, KocCE7_06360, KocCE7_06365, KocCE7_09035, KocCE7_11445.
